Drug metabolism - cytochrome P450 in Arabidopsis thaliana
Subsystem of Arabidopsis (sysbiolux/ISB705MetabolicNetworkModeling), a genome-scale metabolic model of Arabidopsis thaliana. It holds 5 reactions and 21 genes.
The model file names no subsystems; reactions are grouped by the subsystem or pathway that their identifiers have in BiGG, VMH, KEGG or MetaCyc, so a group may be only a fragment of its pathway.

1. ATGSTF7 (GLUTATHIONE S-TRANSFERASE 11); glutathione transferase
   Aldophosphamide + Glutathione => 4-Glutathionyl cyclophosphamide + H2O_c  (cytosol)
   Genes: GSTF7 or GSTF5 or GSTF4 or AT1G65820 or GSTF3 or GSTU6 or GSTU4 or GSTU2 or GSTU1 or GSTF9 or GSTF8 or GSTF11 or GSTU27

2. alcohol dehydrogenase, putative
   2-Phenyl-1,3-propanediol monocarbamate + NAD+ => 3-Carbamoyl-2-phenylpropionaldehyde + H+_c + NADH  (cytosol)
   Genes: AT1G22430 or AT1G22440 or AT1G32780 or AT1G64710 or ADH1 or AT5G42250 or HOT5

3. flavin-containing monooxygenase family protein / FMO family protein
   H+_c + NADPH + Oxygen_c + Tamoxifen => H2O_c + NADP+ + Tamoxifen N-oxide  (cytosol)
   Genes: FMO

4. alcohol dehydrogenase, putative
   Aldophosphamide + H+_c + NADH => Alcophosphamide + NAD+  (cytosol)
   Genes: AT1G22430 or AT1G22440 or AT1G32780 or AT1G64710 or ADH1 or AT5G42250 or HOT5

5. alcohol dehydrogenase, putative
   4-Hydroxy-5-phenyltetrahydro-1,3-oxazin-2-one + NAD+ => 5-Phenyl-1,3-oxazinane-2,4-dione + H+_c + NADH  (cytosol)
   Genes: AT1G22430 or AT1G22440 or AT1G32780 or AT1G64710 or ADH1 or AT5G42250 or HOT5